Cardiolipin Biosynthesis CL(10:0/11:0/16:0/18:0) (PW177711)

Organism: Homo sapiens
Category: Metabolic

Description:
Cardiolipin (CL) is an important component of the inner mitochondrial membrane where it constitutes about 20% of the total lipid composition. It is essential for the optimal function of numerous enzymes that are involved in mitochondrial energy metabolism (Wikipedia). Cardiolipin biosynthesis occurs mainly in the mitochondria, but there also exists an alternative synthesis route for CDP-diacylglycerol that takes place in the endoplasmic reticulum. This second route may supplement this pathway. All membrane-localized enzymes are coloured dark green in the image. First, dihydroxyacetone phosphate (or glycerone phosphate) from glycolysis is used by the cytosolic enzyme glycerol-3-phosphate dehydrogenase [NAD(+)] to synthesize sn-glycerol 3-phosphate. Second, the mitochondrial outer membrane enzyme glycerol-3-phosphate acyltransferase esterifies an acyl-group to the sn-1 position of sn-glycerol 3-phosphate to form 1-acyl-sn-glycerol 3-phosphate (lysophosphatidic acid or LPA). Third, the enzyme 1-acyl-sn-glycerol-3-phosphate acyltransferase converts LPA into phosphatidic acid (PA or 1,2-diacyl-sn-glycerol 3-phosphate) by esterifying an acyl-group to the sn-2 position of the glycerol backbone. PA is then transferred to the inner mitochondrial membrane to continue cardiolipin synthesis. Fourth, magnesium-dependent phosphatidate cytidylyltransferase catalyzes the conversion of PA into CDP-diacylglycerol. Fifth, CDP-diacylglycerol--glycerol-3-phosphate 3-phosphatidyltransferase synthesizes phosphatidylglycerophosphate (PGP). Sixth, phosphatidylglycerophosphatase and protein-tyrosine phosphatase dephosphorylates PGP to form phosphatidylglycerol (PG). Last, cardiolipin synthase catalyzes the synthesis of cardiolipin by transferring a phosphatidyl group from a second CDP-diacylglycerol to PG. It requires a divalent metal cation cofactor.

Reactions among these elements:
1. Dihydroxyacetone phosphate + NADH => Glycerol 3-phosphate + NAD; enzyme: Glycerol-3-phosphate dehydrogenase [NAD(+)], cytoplasmic (GPD1)
2. Decanoyl-CoA + Glycerol 3-phosphate => Coenzyme A + LysoPA(10:0/0:0); enzyme: Glycerol-3-phosphate acyltransferase (GPAM), glycerol-3-phosphate acyltransferase

Proteins:
Glycerol-3-phosphate dehydrogenase [NAD(+)], cytoplasmic (GPD1, P21695); 1-Acyl-sn-glycerol-3-phosphate acyltransferase epsilon (AGPAT5, Q9NUQ2); Phosphatidate cytidylyltransferase 2 (CDS2, O95674); CDP-diacylglycerol--glycerol-3-phosphate 3-phosphatidyltransferase, mitochondrial (PGS1, Q32NB8); Phosphatidylglycerophosphatase and protein-tyrosine phosphatase 1 (PTPMT1, Q8WUK0); Cardiolipin synthase (CRLS1, Q9UJA2); Glycerol-3-phosphate acyltransferase

Genes in the diagram:
GPAM

Metabolites:
CDP-DG(16:0/18:0); Coenzyme A; Cytidine monophosphate; Cytidine triphosphate; Decanoyl-CoA; Dihydroxyacetone phosphate; Glycerol 3-phosphate; Hydrogen Ion; LysoPA(10:0/0:0); NAD; NADH; PG(16:0/16:0); Phosphate; Pyrophosphate; Undecanoyl-CoA; Water

References:
PMID 16678169, PMID 21173190, PMID 22409430, PMID 18238778, PMID 16460752